Pathway: ABC transporters - Staphylococcus aureus subsp. aureus ST228/16125 (MRSA)
KEGG pathway sauw02010
Organism: Staphylococcus aureus subsp. aureus ST228/16125 (MRSA) (Prokaryotes > Bacteria > Bacilli > Staphylococcus)
Projected from a reference pathway through KEGG orthologs, so not all of it need apply to this organism.
Class: Environmental Information Processing > Membrane transport

[Interactions and regulation (reference wiring, genes placed by orthology)]
- Orthophosphate is linked to the complex of pstB + SAI5S5_1009980 [pstA] + pstC + pstS (relation type not given).
- Orthophosphoric monoester is linked to the complex of phnC + SAI5S5_1000940 [phnE]/SAI5S5_1000950 [phnE] + SAI5S5_1000970 [phnD] (relation type not given).
- Teichoic acid is linked to the complex of tagH/SAI5S5_1014120 [tagH] + tagG/SAI5S5_1014110 [tagG] (relation type not given).
- Hemine is linked to the complex of SAI5S5_1017420 [hrtA] + SAI5S5_1017430 [hrtB] (relation type not given).
- Spermidine/Putrescine is linked to the complex of potA + potB + potC + potD (relation type not given).
- Molybdate is linked to the complex of modC + modB + modA (relation type not given).
- L-Cystine is linked to the complex of SAI5S5_1017810 [tcyC] + SAI5S5_1017820 [tcyB] + SAI5S5_1017830 [tcyA] (relation type not given).
- Bacitracin is linked to the complex of vraD + vraE (relation type not given).
- L-Arginine/L-Lysine/L-Histidine is linked to the complex of SAI5S5_1013710 [artQ] + SAI5S5_1013700 [artR] (relation type not given).
- Maltose/Maltodextrin is linked to msmX (relation type not given).
- Betaine/Choline/L-Proline is linked to the complex of opuCA/SAI5S5_1005560 [opuA] + opuCD/opuCB + opuCC/SAI5S5_1005570 [opuC] (relation type not given).
- Galactose oligosaccharide/Cyclomaltodextrin/Maltodextrin is linked to the complex of msmX + SAI5S5_1001620 [ganQ] + SAI5S5_1001610 [ganP] + SAI5S5_1001600 [cycB] (relation type not given).
- Bacitracin is linked to the complex of SAI5S5_1019550 [braD] + SAI5S5_1019540 [braE] (relation type not given).
- Colistin sulfate/Polymyxin B is linked to the complex of SAI5S5_1005080 [vraF] + vraG (relation type not given).
- Melibiose/Raffinose/Isomaltotriose is linked to msmX (relation type not given).
- Mannitol/D-Sorbitol is linked to msmX (relation type not given).
- D-Methionine is linked to the complex of metN1/SAI5S5_1006320 [metN] + SAI5S5_1003370 [metI]/SAI5S5_1006330 [metI] + SAI5S5_1003380 [metQ]/SAI5S5_1006340 [metQ] (relation type not given).
- Sucrose/Maltose/alpha,alpha-Trehalose is linked to msmX (relation type not given).
- Oligopeptide is linked to the complex of oppF + oppD + SAI5S5_1006890 [oppC] + oppB + SAI5S5_1006920 [oppA] (relation type not given).
- Nickel(2+) is linked to the complex of SAI5S5_1018270 [nikE] + SAI5S5_1018280 [nikD] + SAI5S5_1018290 [nikC] + SAI5S5_1018300 [nikB] + SAI5S5_1018310 [nikA] (relation type not given).
- Cellobiose is linked to msmX (relation type not given).
- alpha-1,5-L-Arabinobiose/alpha-1,5-L-Arabinotriose/alpha-1,5-L-Arabinotetraose is linked to msmX (relation type not given).
- Chitobiose is linked to msmX (relation type not given).
- Fe(III)dicitrate is linked to the complex of SAI5S5_1016130 [fecB] + SAI5S5_1016120 [fecC] + SAI5S5_1016110 [fecD] (relation type not given).
- Manganese is linked to the complex of SAI5S5_1004840 [mntA] + SAI5S5_1004830 [mntB] + SAI5S5_1004820 [mntC] (relation type not given).
- D-Glucose/D-Mannose is linked to msmX (relation type not given).
- Zinc cation is linked to the complex of mreA + SAI5S5_1011240 [znuB] + SAI5S5_1017770 [znuA] (relation type not given).
- Biotin is linked to SAI5S5_1016790 [bioY] (relation type not given).
- Biotin is linked to the complex of ecfT/SAI5S5_1007600 [ecfT]/SAI5S5_1020090 [ecfT] + ecfA2 + SAI5S5_1016790 [bioY] + ecfA1 (relation type not given).

[Genes]
- modA (SAI5S5_1016760): Molybdate-binding protein [K02020]
- modB (SAI5S5_1016750): Probable molybdenum transport permease [K02018]
- modC (SAI5S5_1016740): Molybdenum transport ATP-binding protein [K02017; EC 7.3.2.5]
- potD (SAI5S5_1007810): Spermidine/putrescine-binding protein homolog [K11069]
- potC (SAI5S5_1007800): Spermidine/putrescine ABC transporter homolog [K11070]
- potB (SAI5S5_1007790): Spermidine/putrescine ABC transporter homolog [K11071]
- potA (SAI5S5_1007780): Spermidine/putrescine import ATP-binding protein PotA [K11072; EC 7.6.2.11]
- SAI5S5_1005570: Choline transporter [K05845]
- opuCC (SAI5S5_1018130): Glycine betaine/carnitine/choline ABC transporter [K05845]
- opuCD (SAI5S5_1018120): Probable glycine betaine/carnitine/choline ABC transporter [K05846]
- opuCB (SAI5S5_1018140): Probable glycine betaine/carnitine/choline ABC transporter [K05846]
- SAI5S5_1005560: Similar to choline transport ATP-binding protein [K05847; EC 7.6.2.9]
- opuCA (SAI5S5_1018150): Possible quaternary-amine-transporting ATPase [K05847; EC 7.6.2.9]
- msmX (SAI5S5_1001590): Multiple sugar-binding transport ATP-binding protein [K10112; EC 7.5.2.-]
- SAI5S5_1001600: Similar to maltose/maltodextrin transport system [K15770]
- SAI5S5_1001610: Maltose/maltodextrin transport permease homologue [K15771]
- SAI5S5_1001620: Maltose/maltodextrin transport permease homologue [K15772]
- rbsD (SAI5S5_1002080): D-ribose pyranase [K06726; EC 5.4.99.62]
- pstS (SAI5S5_1010000): Phosphate-binding protein pstS [K02040]
- pstC (SAI5S5_1009990): Phosphate ABC superfamily ATP binding cassette transporter, membrane protein [K02037]
- SAI5S5_1009980: Similar to phosphate ABC transporter [K02038]
- pstB (SAI5S5_1009970): Phosphate import ATP-binding protein PstB [K02036; EC 7.3.2.1]
- SAI5S5_1000970: Alkylphosphonate ABC transporter [K02044]
- SAI5S5_1000940: Phosphonates transport permease [K02042]
- SAI5S5_1000950: Phosphonates transport permease [K02042]
- phnC (SAI5S5_1000960): Phosphonates import ATP-binding protein PhnC [K02041; EC 7.3.2.2]
- SAI5S5_1017830: SA2202 protein [K02424]
- SAI5S5_1017820: Transport system membrane protein [K10009]
- SAI5S5_1017810: ABC transporter (ATP binding subunit) [K10010; EC 7.4.2.1]
- SAI5S5_1013710: Polar amino acid ABC transporter, inner membrane subunit [K17077]
- SAI5S5_1013700: Glutamate ABC transporter ATP-binding protein [K23060; EC 7.4.2.1]
- SAI5S5_1003380: Lipoprotein [K02073]
- SAI5S5_1006340: Lipoprotein [K02073]
- SAI5S5_1003370: ABC transporter permease protein [K02072]
- SAI5S5_1006330: Similar to ABC transporter, permease protein homolog [K02072]
- metN1 (SAI5S5_1003360): Methionine import ATP-binding protein MetN 1 [K02071]
- SAI5S5_1006320: ABC transporter family protein [K02071]
- SAI5S5_1006920: Similar to peptide binding protein OppA [K15580]
- oppB (SAI5S5_1006880): Oligopeptide transport system permease protein [K15581]
- SAI5S5_1006890: Oligopeptide transport system permease protein OppC [K15582]
- oppD (SAI5S5_1006900): Oligopeptide transport system ATP-binding protein OppD homologue [K15583]
- oppF (SAI5S5_1006910): Oligopeptide transport system ATP-binding protein OppF homologue [K10823]
- SAI5S5_1018310: Oligopeptide transporter putative substrate binding domain [K15584]
- SAI5S5_1018300: Oligopeptide transporter putative membrane permease domain [K15585]
- SAI5S5_1018290: Oligopeptide transporter putative membrane permease domain [K15586]
- SAI5S5_1018280: Oligopeptide transporter putative ATPase domain [K15587; EC 7.2.2.11]
- SAI5S5_1018270: Oligopeptide transporter putative ATPase domain [K10824; EC 7.2.2.11]
- SAI5S5_1016130: Iron complex transport system substrate-binding protein [K23181]
- SAI5S5_1016110: Ferrichrome ABC transporter [K23182]
- SAI5S5_1016120: Similar to ferrichrome ABC transporter [K23183]
- SAI5S5_1004820: Lipoprotein [K19975]
- SAI5S5_1004830: Putative uncharacterized protein SA0588 [K19976]
- SAI5S5_1004840: SA0589 protein [K19973; EC 7.2.2.5]
- SAI5S5_1017770: Similar to Zn-binding lipoprotein adcA [K09815]
- SAI5S5_1011240: ABC-3 protein [K09816]
- mreA (SAI5S5_1011250): ABC transporter ATP-binding protein [K09817; EC 7.2.2.20]
- SAI5S5_1016790: Similar to biotin biosynthesis protein [K03523]
- SAI5S5_1007600: Putative uncharacterized protein [K16785]
- ecfT (SAI5S5_1016440): Energy-coupling factor transporter transmembrane protein EcfT [K16785]
- SAI5S5_1020090: Similar to cobalt transport family protein [K16785]
- ecfA2 (SAI5S5_1016460): Energy-coupling factor transporter ATP-binding protein EcfA 2 [K16786; EC 7.-.-.-]
- ecfA1 (SAI5S5_1016450): Energy-coupling factor transporter ATP-binding protein EcfA 1 [K16787; EC 7.-.-.-]
- tagG (SAI5S5_1004890): Teichoic acid translocation permease protein [K09692]
- SAI5S5_1014110: Putative Similar to teichoic acid transport protein tagG [K09692]
- tagH (SAI5S5_1004880): Teichoic acids export ATP-binding protein TagH [K09693; EC 7.5.2.4]
- SAI5S5_1014120: Similar to teichoic acid translocation ATP-binding protein [K09693; EC 7.5.2.4]
- SAI5S5_1017430: Putative hemin transport system permease protein hrtB [K09813]
- SAI5S5_1017420: Putative hemin import ATP-binding protein HrtA [K09814; EC 7.6.2.-]
- vraE (SAI5S5_1020260): VraE protein [K11632]
- vraD (SAI5S5_1020250): VraD protein [K11631]
- SAI5S5_1018760: Putative Antibiotic transport system permease [K16916]
- SAI5S5_1018750: Similar to ABC transporter (ATP-binding protein) homolog yydI [K16917]
- SAI5S5_1019540: Similar to ABC transporter (ATP-binding protein) [K19084]
- SAI5S5_1019550: Similar to ABC transporter (ATP-binding protein) [K19083]
- vraG (SAI5S5_1005090): ABC transporter permease [K19080]
- SAI5S5_1005080: ABC transporter, ATP-binding protein [K19079]
- SAI5S5_1017980: Putative ABC transporter, ATP-binding protein [K14698; EC 7.-.-.-]
- SAI5S5_1017970: Putative ABC transporter, ATP-binding protein [K14699; EC 7.-.-.-]
- SAI5S5_1004930: ATP-binding cassette transporter
- SAI5S5_1005280: Similar to ABC transporter [K16012]
- SAI5S5_1005270: Putative uncharacterized protein [K16013]
